Purine catabolism in Oscillibacter sp KLE 1745
Subsystem of AGORA2 Oscillibacter sp KLE 1745, a genome-scale metabolic model of Oscillibacter sp KLE 1745, version 2.01. It holds 11 reactions and 19 genes.
Reactions are grouped by the subsystem they have in other AGORA2 strains.

- 5-amino-1-(5-phospho-D-ribosyl)imidazole-4-carboxylate + H+ => 5-amino-1-(5-phospho-D-ribosyl)imidazole + CO2 in the cytoplasm. 5aizc decarboxylase (EC 4.1.1.21), encoded by (HMPREF1546_RS09240 and unknown gene) or HMPREF1546_RS09240.
- Adenosine + H2O => Adenine + D-ribose in the cytoplasm. adenosine hydrolase (EC 3.2.2.8), encoded by HMPREF1546_RS14345.
- 2-deoxyadenosine + phosphate <=> 2-Deoxy-D-ribose 1-phosphate + Adenine in the cytoplasm. Purine-Nucleoside Phosphorylase (Deoxyadenosine) (EC 2.4.2.1), encoded by HMPREF1546_RS11180 or HMPREF1546_RS16175 or HMPREF1546_RS05545 or HMPREF1546_RS12915 or HMPREF1546_RS14625 or HMPREF1546_RS18440.
- Deoxyguanosine + phosphate <=> 2-Deoxy-D-ribose 1-phosphate + Guanine in the cytoplasm. Purine-Nucleoside Phosphorylase (Deoxyguanosine) (EC 2.4.2.1, 2.4.2.4), encoded by HMPREF1546_RS12915 or HMPREF1546_RS05545 or HMPREF1546_RS16175 or HMPREF1546_RS11180 or HMPREF1546_RS18440 or HMPREF1546_RS14625.
- Deoxyinosine + phosphate <=> 2-Deoxy-D-ribose 1-phosphate + Hypoxanthine in the cytoplasm. Purine-Nucleoside Phosphorylase (Deoxyinosine) (EC 2.4.2.1, 2.4.2.4), encoded by HMPREF1546_RS11180 or HMPREF1546_RS16175 or HMPREF1546_RS05545 or HMPREF1546_RS12915 or HMPREF1546_RS14625 or HMPREF1546_RS18440.
- Inosine + phosphate <=> Hypoxanthine + alpha-D-Ribose 1-phosphate in the cytoplasm. Purine-Nucleoside Phosphorylase (Inosine) (EC 2.4.2.1, 2.4.2.15), encoded by HMPREF1546_RS14625 or HMPREF1546_RS18440 or HMPREF1546_RS12915 or HMPREF1546_RS16175 or HMPREF1546_RS11180 or HMPREF1546_RS05545.
- Guanosine + phosphate <=> Guanine + alpha-D-Ribose 1-phosphate in the cytoplasm. Purine-Nucleoside Phosphorylase (Guanosine) (EC 2.4.2.1, 2.4.2.15), encoded by HMPREF1546_RS14625 or HMPREF1546_RS18440 or HMPREF1546_RS11180 or HMPREF1546_RS16175 or HMPREF1546_RS05545 or HMPREF1546_RS12915.
- Guanine + H2O + H+ => Ammonium + Xanthine in the cytoplasm. Guanine Deaminase (EC 3.5.4.3), encoded by HMPREF1546_RS05985 or HMPREF1546_RS05835.
- 5-Phospho-alpha-D-ribose 1-diphosphate + Xanthine => Diphosphate + Xanthosine 5-phosphate in the cytoplasm. xanthine phosphoribosyltransferase (EC 2.4.2.22, 2.4.2.8), encoded by HMPREF1546_RS03015 or HMPREF1546_RS14075.
- H2O + NAD+ + Xanthine => H+ + NADH + Urate in the cytoplasm. Xanthine:NAD+ Oxidoreductase (EC 1.17.1.4), encoded by (HMPREF1546_RS08780 or HMPREF1546_RS06200) and (HMPREF1546_RS08775 or HMPREF1546_RS06195) and (HMPREF1546_RS08755 or HMPREF1546_RS06200 or HMPREF1546_RS08770).
- H2O + IMP => Inosine + phosphate in the cytoplasm. 5-Nucleotidase (IMP) (EC 3.1.3.5, 3.1.3.99), encoded by HMPREF1546_RS13050.

Genes: HMPREF1546_RS09240, HMPREF1546_RS14345, HMPREF1546_RS05985, HMPREF1546_RS05835, HMPREF1546_RS13050, HMPREF1546_RS11180, HMPREF1546_RS16175, HMPREF1546_RS05545, HMPREF1546_RS12915, HMPREF1546_RS14625, HMPREF1546_RS18440, HMPREF1546_RS03015, HMPREF1546_RS14075, HMPREF1546_RS08780, HMPREF1546_RS06200, HMPREF1546_RS08775, HMPREF1546_RS06195, HMPREF1546_RS08755, HMPREF1546_RS08770